Pathway: Biosynthesis of secondary metabolites - Siccibacter colletis (part 3 of 3)
KEGG pathway scol01110
Organism: Siccibacter colletis (Prokaryotes > Bacteria > Enterobacteria > Siccibacter)
Derived from the reference map by orthology, which does not show that the pathway is active here.

Further reactions:
L-Glutamate 5-semialdehyde <=> L-Glutamyl 5-phosphate. L-Glutamate 5-semialdehyde + Orthophosphate + NADP+ <=> L-Glutamyl 5-phosphate + NADPH + H+ (R03313, EC 1.2.1.41). Catalysed by glutamate-5-semialdehyde dehydrogenase: proA (KFZ77_04155).
N-Acetyl-L-glutamate 5-semialdehyde <=> N-Acetyl-L-glutamate 5-phosphate. N-Acetyl-L-glutamate 5-semialdehyde + Orthophosphate + NADP+ <=> N-Acetyl-L-glutamate 5-phosphate + NADPH + H+ (R03443, EC 1.2.1.38). Catalysed by N-acetyl-gamma-glutamyl-phosphate reductase: argC (KFZ77_18175).
L-Ornithine <=> Putrescine. L-Ornithine <=> Putrescine + CO2 (R00670, EC 4.1.1.17). Catalysed by ornithine decarboxylase: KFZ77_03140.
S-Adenosylmethioninamine + Putrescine <=> Spermidine. S-Adenosylmethioninamine + Putrescine <=> 5'-Methylthioadenosine + Spermidine (R01920, EC 2.5.1.16). Catalysed by spermidine synthase: speE (KFZ77_03660).
sn-Glycerol 3-phosphate <=> Glycerone phosphate. sn-Glycerol 3-phosphate + NAD+ <=> Glycerone phosphate + NADH + H+ (R00842, EC 1.1.1.94). Catalysed by glycerol-3-phosphate dehydrogenase (NAD(P)+): gpsA (KFZ77_18350).
sn-Glycerol 3-phosphate <=> Glycerone phosphate. sn-Glycerol 3-phosphate + NADP+ <=> Glycerone phosphate + NADPH + H+ (R00844, EC 1.1.1.94). Catalysed by glycerol-3-phosphate dehydrogenase (NAD(P)+): gpsA.
sn-Glycerol 3-phosphate <=> Glycerone phosphate. sn-Glycerol 3-phosphate + FAD <=> Glycerone phosphate + FADH2 (R00848, EC 1.1.5.3). Catalysed by glycerol-3-phosphate dehydrogenase: glpD (KFZ77_01295).
sn-Glycerol 3-phosphate <=> 1-Acyl-sn-glycerol 3-phosphate. sn-Glycerol 3-phosphate + Acyl-CoA <=> 1-Acyl-sn-glycerol 3-phosphate + CoA (R00851, EC 2.3.1.15). Catalysed by glycerol-3-phosphate O-acyltransferase: plsB (KFZ77_17730).
sn-Glycerol 3-phosphate <=> 1-Acyl-sn-glycerol 3-phosphate. Acyl phosphate + sn-Glycerol 3-phosphate <=> 1-Acyl-sn-glycerol 3-phosphate + Orthophosphate (R12241, EC 2.3.1.275). Catalysed by acyl phosphate:glycerol-3-phosphate acyltransferase: plsY (KFZ77_02895).
D-Ribulose 5-phosphate <=> D-Xylulose 5-phosphate (R01529, EC 5.1.3.1). Catalysed by ribulose-phosphate 3-epimerase: rpe (KFZ77_01475).
2-Polyprenyl-6-methoxyphenol <=> 2-Polyprenyl-6-methoxy-1,4-benzoquinone. 2-Polyprenyl-6-methoxyphenol + Oxygen <=> 2-Polyprenyl-6-methoxy-1,4-benzoquinone + H2O (R08773, EC 1.14.13.-). Catalysed by 2-octaprenyl-6-methoxyphenol hydroxylase: ubiH.
2-Polyprenyl-6-methoxy-1,4-benzoquinone <=> 2-Polyprenyl-3-methyl-6-methoxy-1,4-benzoquinone. 2-Polyprenyl-6-methoxy-1,4-benzoquinone + S-Adenosyl-L-methionine <=> 2-Polyprenyl-3-methyl-6-methoxy-1,4-benzoquinone + S-Adenosyl-L-homocysteine (R08774). Catalysed by demethylmenaquinone methyltransferase / 2-methoxy-6-polyprenyl-1,4-benzoquinol methylase: ubiE.
2-Polyprenyl-3-methyl-6-methoxy-1,4-benzoquinone <=> 2-Polyprenyl-3-methyl-5-hydroxy-6-methoxy-1,4-benzoquinone. 2-Polyprenyl-3-methyl-6-methoxy-1,4-benzoquinone + Reduced acceptor + Oxygen <=> 2-Polyprenyl-3-methyl-5-hydroxy-6-methoxy-1,4-benzoquinone + Acceptor + H2O (R08775, EC 1.14.13.-). Catalysed by 3-demethoxyubiquinol 3-hydroxylase: ubiF.
D-Fructose 6-phosphate <=> D-Fructose 1,6-bisphosphate. ATP + D-Fructose 6-phosphate <=> ADP + D-Fructose 1,6-bisphosphate (R00756, EC 2.7.1.11). Catalysed by 6-phosphofructokinase 1: pfkA (KFZ77_18310); 6-phosphofructokinase 2: pfkB (KFZ77_07935).
D-Fructose 1,6-bisphosphate <=> Glycerone phosphate + D-Glyceraldehyde 3-phosphate (R01068, EC 4.1.2.13). Catalysed by fructose-bisphosphate aldolase, class II: fbaA (KFZ77_16235); fructose-bisphosphate aldolase, class I: fbaB (KFZ77_12955).
D-Glyceraldehyde 3-phosphate <=> Glycerone phosphate (R01015, EC 5.3.1.1). Catalysed by triosephosphate isomerase (TIM): tpiA (KFZ77_18290).
D-Glyceraldehyde 3-phosphate <=> 3-Phospho-D-glyceroyl phosphate. D-Glyceraldehyde 3-phosphate + Orthophosphate + NAD+ <=> 3-Phospho-D-glyceroyl phosphate + NADH + H+ (R01061, EC 1.2.1.12). Catalysed by glyceraldehyde 3-phosphate dehydrogenase (phosphorylating): gapA (KFZ77_07765).
D-Glyceraldehyde 3-phosphate + D-Fructose 6-phosphate <=> D-Erythrose 4-phosphate + D-Xylulose 5-phosphate. D-Fructose 6-phosphate + D-Glyceraldehyde 3-phosphate <=> D-Erythrose 4-phosphate + D-Xylulose 5-phosphate (R01067, EC 2.2.1.1). Catalysed by transketolase: tkt (KFZ77_14075), tkt (KFZ77_16250).
D-Glyceraldehyde 3-phosphate + Sedoheptulose 7-phosphate <=> D-Xylulose 5-phosphate + D-Ribose 5-phosphate. Sedoheptulose 7-phosphate + D-Glyceraldehyde 3-phosphate <=> D-Ribose 5-phosphate + D-Xylulose 5-phosphate (R01641, EC 2.2.1.1). Catalysed by transketolase: tkt.
D-Ribose 5-phosphate <=> 5-Phospho-alpha-D-ribose 1-diphosphate. ATP + D-Ribose 5-phosphate <=> AMP + 5-Phospho-alpha-D-ribose 1-diphosphate (R01049, EC 2.7.6.1). Catalysed by ribose-phosphate pyrophosphokinase: prs (KFZ77_11025).
D-Ribose 5-phosphate <=> D-Ribulose 5-phosphate (R01056, EC 5.3.1.6). Catalysed by ribose 5-phosphate isomerase A: rpiA (KFZ77_16210).
D-Glyceraldehyde 3-phosphate + Sedoheptulose 7-phosphate <=> D-Erythrose 4-phosphate + D-Fructose 6-phosphate. Sedoheptulose 7-phosphate + D-Glyceraldehyde 3-phosphate <=> D-Erythrose 4-phosphate + D-Fructose 6-phosphate (R08575, EC 2.2.1.2). Catalysed by transaldolase: tal (KFZ77_14070), tal (KFZ77_16375).
D-Fructose 6-phosphate <=> D-Fructose 1,6-bisphosphate. D-Fructose 1,6-bisphosphate + H2O <=> D-Fructose 6-phosphate + Orthophosphate (R00762, EC 3.1.3.11). Catalysed by fructose-1,6-bisphosphatase II: glpX (KFZ77_18270); fructose-1,6-bisphosphatase I: fbp (KFZ77_17045).
2-Oxoadipate <=> Glutaryl-CoA. 2-Oxoadipate + CoA + NAD+ <=> Glutaryl-CoA + CO2 + NADH + H+ (R01933, EC 1.2.1.-). Catalysed by dihydrolipoyl dehydrogenase: lpdA; 2-oxoglutarate dehydrogenase E2 component (dihydrolipoamide succinyltransferase): odhB.
Indole <=> L-Tryptophan. L-Serine + Indole <=> L-Tryptophan + H2O (R00674, EC 4.2.1.20). Catalysed by tryptophan synthase alpha chain: trpA; tryptophan synthase beta chain: trpB.
S-Adenosyl-L-methionine <=> S-Adenosylmethioninamine. S-Adenosyl-L-methionine + H+ <=> S-Adenosylmethioninamine + CO2 (R00178, EC 4.1.1.50). Catalysed by S-adenosylmethionine decarboxylase: speD (KFZ77_03655).
Urea <=> Urea-1-carboxylate. ATP + Urea + HCO3- <=> ADP + Orthophosphate + Urea-1-carboxylate (R00774, EC 6.3.4.6). Catalysed by urea/guanidine carboxylase: uca (KFZ77_09005).
Urea-1-carboxylate <=> CO2. Urea-1-carboxylate + H2O <=> 2 CO2 + 2 Ammonia (R00005, EC 3.5.1.54). Catalysed by allophanate hydrolase: atzF (KFZ77_09000).
L-Arginine <=> Agmatine. L-Arginine <=> Agmatine + CO2 (R00566, EC 4.1.1.19). Catalysed by arginine decarboxylase: speA (KFZ77_16265).
Agmatine <=> Putrescine. Agmatine + H2O <=> Putrescine + Urea (R01157, EC 3.5.3.11). Catalysed by agmatinase: speB (KFZ77_16260).
Prephenate <=> 3-(4-Hydroxyphenyl)pyruvate. Prephenate + NAD+ <=> 3-(4-Hydroxyphenyl)pyruvate + CO2 + NADH + H+ (R01728, EC 1.3.1.12). Catalysed by chorismate mutase / prephenate dehydrogenase: tyrA.
Isocitrate <=> Oxalosuccinate. Isocitrate + NADP+ <=> Oxalosuccinate + NADPH + H+ (R01899, EC 1.1.1.42). Catalysed by isocitrate dehydrogenase: icd (KFZ77_07585).
Oxalosuccinate <=> 2-Oxoglutarate. Oxalosuccinate <=> 2-Oxoglutarate + CO2 (R00268, EC 1.1.1.42). Catalysed by isocitrate dehydrogenase: icd.
(S)-Malate <=> Oxaloacetate. (S)-Malate + Quinone <=> Oxaloacetate + Hydroquinone (R00361, EC 1.1.5.4). Catalysed by malate dehydrogenase (quinone): mqo (KFZ77_13350).
(S)-Malate <=> Fumarate. (S)-Malate <=> Fumarate + H2O (R01082, EC 4.2.1.2). Catalysed by fumarate hydratase, class I: KFZ77_08545; fumarate hydratase, class II: fumC (KFZ77_08550).
D-Glucose 1-phosphate <=> alpha-D-Glucose 6-phosphate (R00959, EC 5.4.2.2). Catalysed by phosphoglucomutase: pgm (KFZ77_05585).
alpha-D-Glucose 6-phosphate <=> beta-D-Glucose 6-phosphate (R02739, EC 5.1.3.15, 5.3.1.9). Catalysed by glucose-6-phosphate 1-epimerase: KFZ77_07760; glucose-6-phosphate isomerase: pgi (KFZ77_17800).
beta-D-Glucose 6-phosphate <=> D-Glucono-1,5-lactone 6-phosphate. beta-D-Glucose 6-phosphate + NADP+ <=> D-Glucono-1,5-lactone 6-phosphate + NADPH + H+ (R02736, EC 1.1.1.363, 1.1.1.49). Catalysed by glucose-6-phosphate 1-dehydrogenase: zwf (KFZ77_11660).
D-Glucono-1,5-lactone 6-phosphate <=> 6-Phospho-D-gluconate. D-Glucono-1,5-lactone 6-phosphate + H2O <=> 6-Phospho-D-gluconate (R02035, EC 3.1.1.31). Catalysed by 6-phosphogluconolactonase: pgl (KFZ77_05885).
6-Phospho-D-gluconate <=> D-Ribulose 5-phosphate. 6-Phospho-D-gluconate + NADP+ <=> D-Ribulose 5-phosphate + CO2 + NADPH + H+ (R01528, EC 1.1.1.44). Catalysed by 6-phosphogluconate dehydrogenase: gndA (KFZ77_12670).
6-Phospho-D-gluconate <=> D-Ribulose 5-phosphate. 6-Phospho-D-gluconate + NAD+ <=> D-Ribulose 5-phosphate + CO2 + NADH + H+ (R10221, EC 1.1.1.343). Catalysed by 6-phosphogluconate dehydrogenase: gndA.
beta-D-Glucose 6-phosphate <=> D-Glucono-1,5-lactone 6-phosphate. beta-D-Glucose 6-phosphate + NAD+ <=> D-Glucono-1,5-lactone 6-phosphate + NADH + H+ (R10907, EC 1.1.1.363). Catalysed by glucose-6-phosphate 1-dehydrogenase: zwf.
alpha-D-Glucose 6-phosphate <=> beta-D-Fructose 6-phosphate (R02740, EC 5.3.1.9). Catalysed by glucose-6-phosphate isomerase: pgi.
alpha-D-Glucose 6-phosphate <=> D-Fructose 6-phosphate (R13199, EC 5.3.1.9). Catalysed by glucose-6-phosphate isomerase: pgi.
D-Glucose 1-phosphate <=> D-Glucose 6-phosphate (R08639, EC 5.4.2.2). Catalysed by phosphoglucomutase: pgm.
D-Glucose 6-phosphate <=> D-Glucose. ATP + D-Glucose <=> ADP + D-Glucose 6-phosphate (R00299, EC 2.7.1.2). Catalysed by glucokinase: glk (KFZ77_13850).
D-Glucono-1,5-lactone <=> D-Gluconic acid. D-Glucono-1,5-lactone + H2O <=> D-Gluconic acid (R01519, EC 3.1.1.17). Catalysed by gluconolactonase: KFZ77_18500.
D-Gluconic acid <=> 6-Phospho-D-gluconate. ATP + D-Gluconic acid <=> ADP + 6-Phospho-D-gluconate (R01737, EC 2.7.1.12). Catalysed by gluconokinase: gntK (KFZ77_01245).
D-Glucose <=> D-Glucono-1,5-lactone. D-Glucose + Ubiquinone <=> D-Glucono-1,5-lactone + Ubiquinol (R06620, EC 1.1.5.2). Catalysed by quinoprotein glucose dehydrogenase: KFZ77_03675, KFZ77_03680.
D-Glucose 6-phosphate <=> D-Fructose 6-phosphate (R00771, EC 5.3.1.9). Catalysed by glucose-6-phosphate isomerase: pgi.
1D-myo-Inositol 3-phosphate <=> myo-Inositol. 1D-myo-Inositol 3-phosphate + H2O <=> myo-Inositol + Orthophosphate (R01187, EC 3.1.3.25). Catalysed by myo-inositol-1(or 4)-monophosphatase: suhB (KFZ77_14400).
Starch <=> D-Glucose 1-phosphate. Starch + Orthophosphate <=> Amylose + D-Glucose 1-phosphate (R02111, EC 2.4.1.1). Catalysed by glycogen phosphorylase: glgP (KFZ77_01290), malP (KFZ77_01330); 4-alpha-glucanotransferase: malQ (KFZ77_01335).
Starch <=> Maltose + Dextrin. Starch <=> Dextrin + Maltose (R02112, EC 3.2.1.1). Catalysed by alpha-amylase: KFZ77_00615; maltose alpha-D-glucosyltransferase / alpha-amylase: KFZ77_09595.
Maltodextrin <=> Maltose. Maltodextrin + H2O <=> Maltose (R11262, EC 3.2.1.1). Catalysed by alpha-amylase: KFZ77_00615; maltose alpha-D-glucosyltransferase / alpha-amylase: KFZ77_09595.
alpha,alpha-Trehalose <=> D-Glucose. alpha,alpha-Trehalose + H2O <=> 2 D-Glucose (R00010, EC 3.2.1.28). Catalysed by alpha,alpha-trehalase: KFZ77_09160, KFZ77_11110.
L-Homoserine <=> O-Succinyl-L-homoserine. Succinyl-CoA + L-Homoserine <=> CoA + O-Succinyl-L-homoserine (R01777, EC 2.3.1.46). Catalysed by homoserine O-succinyltransferase/O-acetyltransferase: metA (KFZ77_17900).
O-Succinyl-L-homoserine <=> Succinate + L-Cystathionine. O-Succinyl-L-homoserine + L-Cysteine <=> L-Cystathionine + Succinate (R03260, EC 2.5.1.48). Catalysed by cystathionine gamma-synthase: metB (KFZ77_18205).
Succinate <=> Succinyl-CoA. ATP + Succinate + CoA <=> ADP + Orthophosphate + Succinyl-CoA (R00405, EC 6.2.1.5). Catalysed by succinyl-CoA synthetase alpha subunit: sucD (KFZ77_05715); succinyl-CoA synthetase beta subunit: sucC (KFZ77_05710).
Succinate <=> Fumarate. Quinone + Succinate <=> Hydroquinone + Fumarate (R02164, EC 1.3.5.1). Catalysed by succinate dehydrogenase flavoprotein subunit: sdhA (KFZ77_05690); succinate dehydrogenase iron-sulfur subunit: KFZ77_05695; succinate dehydrogenase cytochrome b subunit: sdhC (KFZ77_05680); succinate dehydrogenase membrane anchor subunit: sdhD (KFZ77_05685); succinate dehydrogenase flavoprotein subunit: frdA (KFZ77_17380); succinate dehydrogenase iron-sulfur subunit: KFZ77_17385; succinate dehydrogenase subunit C: frdC (KFZ77_17390); succinate dehydrogenase subunit D: frdD (KFZ77_17395).
L-Threonine <=> Glycine. L-Threonine <=> Glycine + Acetaldehyde (R00751, EC 4.1.2.48). Catalysed by threonine aldolase: ltaE (KFZ77_06440).
L-Threonine <=> 2-Oxobutanoate. L-Threonine <=> 2-Oxobutanoate + Ammonia (R00996, EC 4.3.1.19). Catalysed by threonine dehydratase: ilvA.
Links Echinenone and 3'-Hydroxyechinenone. Echinenone + 2 Reduced ferredoxin + H+ + Oxygen <=> 3'-Hydroxyechinenone + 2 Oxidized ferredoxin + H2O (R07561, EC 1.14.15.24). Catalysed by beta-carotene 3-hydroxylase: KFZ77_09165.
Links 3'-Hydroxyechinenone and Adonixanthin. 3'-Hydroxyechinenone + 2 Reduced ferredoxin + H+ + Oxygen <=> Adonixanthin + 2 Oxidized ferredoxin + H2O (R07569, EC 1.14.15.24). Catalysed by beta-carotene 3-hydroxylase: KFZ77_09165.
Echinenone <=> 3-Hydroxyechinenone. Echinenone + 2 Reduced ferredoxin + H+ + Oxygen <=> 3-Hydroxyechinenone + 2 Oxidized ferredoxin + H2O (R07562, EC 1.14.15.24). Catalysed by beta-carotene 3-hydroxylase: KFZ77_09165.
3-Hydroxyechinenone <=> Adonixanthin. 3-Hydroxyechinenone + 2 Reduced ferredoxin + H+ + Oxygen <=> Adonixanthin + 2 Oxidized ferredoxin + H2O (R07570, EC 1.14.15.24). Catalysed by beta-carotene 3-hydroxylase: KFZ77_09165.
Zeaxanthin <=> Zeaxanthin diglucoside. Zeaxanthin + 2 UDP-glucose <=> Zeaxanthin diglucoside + 2 UDP (R07574, EC 2.4.1.276). Catalysed by zeaxanthin glucosyltransferase: KFZ77_07015.
Fe-coproporphyrin III <=> Coproporphyrin III. Fe-coproporphyrin III + 2 H+ <=> Coproporphyrin III + Fe2+ (R11329, EC 4.99.1.9). Catalysed by protoporphyrin/coproporphyrin ferrochelatase: hemH.
Aminofructose 6-phosphate <=> Iminoerythrose 4-phosphate. Aminofructose 6-phosphate + D-Ribose 5-phosphate <=> Iminoerythrose 4-phosphate + Sedoheptulose 7-phosphate (R06590, EC 2.2.1.1). Catalysed by transketolase: tkt.
AMP <=> ADP. ATP + AMP <=> 2 ADP (R00127, EC 2.7.4.3). Catalysed by adenylate kinase: adk (KFZ77_04835).
IMP <=> 1-(5'-Phosphoribosyl)-5-formamido-4-imidazolecarboxamide. IMP + H2O <=> 1-(5'-Phosphoribosyl)-5-formamido-4-imidazolecarboxamide (R01127, EC 3.5.4.10). Catalysed by phosphoribosylaminoimidazolecarboxamide formyltransferase / IMP cyclohydrolase: purH (KFZ77_17925).
IMP <=> Xanthosine 5'-phosphate. IMP + NAD+ + H2O <=> Xanthosine 5'-phosphate + NADH + H+ (R01130, EC 1.1.1.205). Catalysed by IMP dehydrogenase: guaB (KFZ77_14255).
Xanthosine 5'-phosphate <=> Xanthine. Xanthosine 5'-phosphate + Diphosphate <=> Xanthine + 5-Phospho-alpha-D-ribose 1-diphosphate (R02142, EC 2.4.2.22, 2.4.2.8). Catalysed by hypoxanthine phosphoribosyltransferase: hpt (KFZ77_03685); xanthine phosphoribosyltransferase: gpt (KFZ77_04130).
Xanthosine 5'-phosphate <=> Xanthosine. Xanthosine 5'-phosphate + H2O <=> Xanthosine + Orthophosphate (R02719, EC 3.1.3.5). Catalysed by 5'-nucleotidase: KFZ77_05520; 5'/3'-nucleotidase: surE (KFZ77_15525); 5'-nucleotidase / UDP-sugar diphosphatase: KFZ77_04865.
Xanthosine <=> Xanthine. Xanthosine + Orthophosphate <=> Xanthine + alpha-D-Ribose 1-phosphate (R02297, EC 2.4.2.1). Catalysed by purine-nucleoside phosphorylase: xapA (KFZ77_16970); purine-nucleoside phosphorylase: deoD (KFZ77_16525); purine/pyrimidine-nucleoside phosphorylase: ppnP (KFZ77_04365).
L-Asparagine <=> L-Aspartate. ATP + L-Aspartate + Ammonia <=> AMP + Diphosphate + L-Asparagine (R00483, EC 6.3.1.1). Catalysed by aspartate--ammonia ligase: asnA (KFZ77_19255).
L-Asparagine <=> L-Aspartate. L-Asparagine + H2O <=> L-Aspartate + Ammonia (R00485, EC 3.5.1.1). Catalysed by L-asparaginase: ansA (KFZ77_07785); L-asparaginase / beta-aspartyl-peptidase: KFZ77_06215.
Sulfate <=> Adenylyl sulfate. ATP + Sulfate <=> Diphosphate + Adenylyl sulfate (R00529, EC 2.7.7.4). Catalysed by sulfate adenylyltransferase subunit 1: cysN (KFZ77_15560); sulfate adenylyltransferase subunit 2: cysD (KFZ77_15565).
L-Asparagine <=> L-Aspartate. ATP + L-Aspartate + L-Glutamine + H2O <=> AMP + Diphosphate + L-Asparagine + L-Glutamate (R00578, EC 6.3.5.4). Catalysed by asparagine synthase (glutamine-hydrolysing): asnB (KFZ77_05515).
N-Acetylornithine <=> L-Ornithine. N-Acetylornithine + H2O <=> Acetate + L-Ornithine (R00669, EC 3.5.1.16). Catalysed by acetylornithine deacetylase: argE (KFZ77_18180).
(S)-Lactate <=> Pyruvate. (S)-Lactate + NAD+ <=> Pyruvate + NADH + H+ (R00703, EC 1.1.1.27). Catalysed by L-lactate dehydrogenase: KFZ77_09105.
Ethanol <=> Acetaldehyde. Ethanol + NADP+ <=> Acetaldehyde + NADPH + H+ (R00746, EC 1.1.1.2). Catalysed by alcohol/geraniol dehydrogenase (NADP+): KFZ77_16820; alcohol dehydrogenase (NADP+): KFZ77_00220, KFZ77_08995.
Ethanol <=> Acetaldehyde. Ethanol + NAD+ <=> Acetaldehyde + NADH + H+ (R00754, EC 1.1.1.1). Catalysed by S-(hydroxymethyl)glutathione dehydrogenase / alcohol dehydrogenase: KFZ77_09875; acetaldehyde dehydrogenase / alcohol dehydrogenase: adhE (KFZ77_10835); alcohol dehydrogenase, propanol-preferring: adhP (KFZ77_15605); alcohol dehydrogenase: fucO (KFZ77_00450).
5-Phosphoribosylamine <=> 5-Phospho-alpha-D-ribose 1-diphosphate. 5-Phosphoribosylamine + Diphosphate + L-Glutamate <=> L-Glutamine + 5-Phospho-alpha-D-ribose 1-diphosphate + H2O (R01072, EC 2.4.2.14). Catalysed by amidophosphoribosyltransferase: purF (KFZ77_13690).
L-Leucine <=> 4-Methyl-2-oxopentanoate. L-Leucine + 2-Oxoglutarate <=> 4-Methyl-2-oxopentanoate + L-Glutamate (R01090, EC 2.6.1.42). Catalysed by branched-chain amino acid aminotransferase: KFZ77_19130.
alpha-D-Glucose <=> beta-D-Glucose (R01602, EC 5.1.3.3). Catalysed by aldose 1-epimerase: galM (KFZ77_05830).
beta-D-Glucose <=> beta-D-Glucose 6-phosphate. ATP + beta-D-Glucose <=> ADP + beta-D-Glucose 6-phosphate (R01600, EC 2.7.1.2). Catalysed by glucokinase: glk.
Apo-[acyl-carrier protein] <=> Acyl-carrier protein. CoA + Apo-[acyl-carrier protein] <=> Adenosine 3',5'-bisphosphate + Acyl-carrier protein (R01625, EC 2.7.8.7). Catalysed by holo-[acyl-carrier protein] synthase: KFZ77_14515; enterobactin synthetase component D / holo-[acyl-carrier protein] synthase: entD.
alpha-D-Glucose <=> alpha-D-Glucose 6-phosphate. ATP + alpha-D-Glucose <=> ADP + alpha-D-Glucose 6-phosphate (R01786, EC 2.7.1.2). Catalysed by glucokinase: glk.
(S)-3-Hydroxybutanoyl-CoA <=> Acetoacetyl-CoA. (S)-3-Hydroxybutanoyl-CoA + NAD+ <=> Acetoacetyl-CoA + NADH + H+ (R01975, EC 1.1.1.35). Catalysed by 3-hydroxyacyl-CoA dehydrogenase / enoyl-CoA hydratase / 3-hydroxybutyryl-CoA epimerase: fadJ (KFZ77_13790); 3-hydroxyacyl-CoA dehydrogenase / enoyl-CoA hydratase / 3-hydroxybutyryl-CoA epimerase / enoyl-CoA isomerase: fadB (KFZ77_18750).
N-Acetylornithine <=> N-Acetyl-L-glutamate 5-semialdehyde. N-Acetylornithine + 2-Oxoglutarate <=> N-Acetyl-L-glutamate 5-semialdehyde + L-Glutamate (R02283, EC 2.6.1.11). Catalysed by acetylornithine/N-succinyldiaminopimelate aminotransferase: KFZ77_01535.
Prunasin <=> Mandelonitrile. Prunasin + H2O <=> Mandelonitrile + D-Glucose (R02558, EC 3.2.1.21). Catalysed by beta-glucosidase: bglX.
Prunasin <=> Amygdalin. Prunasin + D-Glucose <=> Amygdalin + H2O (R02985, EC 3.2.1.21). Catalysed by beta-glucosidase: bglX.
(S)-3-Hydroxybutanoyl-CoA <=> Crotonoyl-CoA. (S)-3-Hydroxybutanoyl-CoA <=> Crotonoyl-CoA + H2O (R03026, EC 4.2.1.17). Catalysed by 3-hydroxyacyl-CoA dehydrogenase / enoyl-CoA hydratase / 3-hydroxybutyryl-CoA epimerase: fadJ; 3-hydroxyacyl-CoA dehydrogenase / enoyl-CoA hydratase / 3-hydroxybutyryl-CoA epimerase / enoyl-CoA isomerase: fadB.
(S,S)-Butane-2,3-diol <=> (S)-Acetoin. (S,S)-Butane-2,3-diol + NAD+ <=> (S)-Acetoin + NADH + H+ (R03707, EC 1.1.1.76). Catalysed by meso-butanediol dehydrogenase / (S,S)-butanediol dehydrogenase / diacetyl reductase: KFZ77_05015.
5-Phosphoribosylamine <=> 5'-Phosphoribosylglycinamide. ATP + 5-Phosphoribosylamine + Glycine <=> ADP + Orthophosphate + 5'-Phosphoribosylglycinamide (R04144, EC 6.3.4.13). Catalysed by phosphoribosylamine---glycine ligase: purD (KFZ77_17930).
5'-Phosphoribosylglycinamide <=> 5'-Phosphoribosyl-N-formylglycinamide. 10-Formyltetrahydrofolate + 5'-Phosphoribosylglycinamide <=> Tetrahydrofolate + 5'-Phosphoribosyl-N-formylglycinamide (R04325, EC 2.1.2.2). Catalysed by phosphoribosylglycinamide formyltransferase 1: purN (KFZ77_14225).
5'-Phosphoribosyl-N-formylglycinamide <=> 2-(Formamido)-N1-(5'-phosphoribosyl)acetamidine. ATP + 5'-Phosphoribosyl-N-formylglycinamide + L-Glutamine + H2O <=> ADP + Orthophosphate + 2-(Formamido)-N1-(5'-phosphoribosyl)acetamidine + L-Glutamate (R04463, EC 6.3.5.3). Catalysed by phosphoribosylformylglycinamidine synthase: purL (KFZ77_14475).
2-(Formamido)-N1-(5'-phosphoribosyl)acetamidine <=> Aminoimidazole ribotide. ATP + 2-(Formamido)-N1-(5'-phosphoribosyl)acetamidine <=> ADP + Orthophosphate + Aminoimidazole ribotide (R04208, EC 6.3.3.1). Catalysed by phosphoribosylformylglycinamidine cyclo-ligase: purM (KFZ77_14220).
Aminoimidazole ribotide <=> 5-Carboxyamino-1-(5-phospho-D-ribosyl)imidazole. ATP + Aminoimidazole ribotide + HCO3- <=> ADP + Orthophosphate + 5-Carboxyamino-1-(5-phospho-D-ribosyl)imidazole (R07404, EC 6.3.4.18). Catalysed by 5-(carboxyamino)imidazole ribonucleotide synthase: purK (KFZ77_04965).
5-Carboxyamino-1-(5-phospho-D-ribosyl)imidazole <=> 1-(5-Phospho-D-ribosyl)-5-amino-4-imidazolecarboxylate (R07405, EC 5.4.99.18). Catalysed by 5-(carboxyamino)imidazole ribonucleotide mutase: purE (KFZ77_04970).
1-(5-Phospho-D-ribosyl)-5-amino-4-imidazolecarboxylate <=> 1-(5'-Phosphoribosyl)-5-amino-4-(N-succinocarboxamide)-imidazole. ATP + 1-(5-Phospho-D-ribosyl)-5-amino-4-imidazolecarboxylate + L-Aspartate <=> ADP + Orthophosphate + 1-(5'-Phosphoribosyl)-5-amino-4-(N-succinocarboxamide)-imidazole (R04591, EC 6.3.2.6). Catalysed by phosphoribosylaminoimidazole-succinocarboxamide synthase: purC (KFZ77_14155).
1-(5'-Phosphoribosyl)-5-amino-4-(N-succinocarboxamide)-imidazole <=> 1-(5'-Phosphoribosyl)-5-amino-4-imidazolecarboxamide. 1-(5'-Phosphoribosyl)-5-amino-4-(N-succinocarboxamide)-imidazole <=> Fumarate + 1-(5'-Phosphoribosyl)-5-amino-4-imidazolecarboxamide (R04559, EC 4.3.2.2). Catalysed by adenylosuccinate lyase: purB (KFZ77_07555).
1-(5'-Phosphoribosyl)-5-amino-4-imidazolecarboxamide <=> 1-(5'-Phosphoribosyl)-5-formamido-4-imidazolecarboxamide. 10-Formyltetrahydrofolate + 1-(5'-Phosphoribosyl)-5-amino-4-imidazolecarboxamide <=> Tetrahydrofolate + 1-(5'-Phosphoribosyl)-5-formamido-4-imidazolecarboxamide (R04560, EC 2.1.2.3). Catalysed by phosphoribosylaminoimidazolecarboxamide formyltransferase / IMP cyclohydrolase: purH.
5'-Phosphoribosylglycinamide <=> 5'-Phosphoribosyl-N-formylglycinamide. Formate + ATP + 5'-Phosphoribosylglycinamide <=> ADP + Orthophosphate + 5'-Phosphoribosyl-N-formylglycinamide (R06974, EC 6.3.1.21). Catalysed by phosphoribosylglycinamide formyltransferase 2: purT (KFZ77_11645).
(2S,3S)-3-Hydroxy-2-methylbutanoyl-CoA <=> 2-Methylacetoacetyl-CoA. (2S,3S)-3-Hydroxy-2-methylbutanoyl-CoA + NAD+ <=> 2-Methylacetoacetyl-CoA + NADH + H+ (R04203, EC 1.1.1.35). Catalysed by 3-hydroxyacyl-CoA dehydrogenase / enoyl-CoA hydratase / 3-hydroxybutyryl-CoA epimerase: fadJ; 3-hydroxyacyl-CoA dehydrogenase / enoyl-CoA hydratase / 3-hydroxybutyryl-CoA epimerase / enoyl-CoA isomerase: fadB.
(2S,3S)-3-Hydroxy-2-methylbutanoyl-CoA <=> 2-Methylbut-2-enoyl-CoA. (2S,3S)-3-Hydroxy-2-methylbutanoyl-CoA <=> 2-Methylbut-2-enoyl-CoA + H2O (R04204, EC 4.2.1.17). Catalysed by 3-hydroxyacyl-CoA dehydrogenase / enoyl-CoA hydratase / 3-hydroxybutyryl-CoA epimerase: fadJ; 3-hydroxyacyl-CoA dehydrogenase / enoyl-CoA hydratase / 3-hydroxybutyryl-CoA epimerase / enoyl-CoA isomerase: fadB.
2-Octaprenyl-6-methoxy-1,4-benzoquinone <=> 2-Octaprenyl-3-methyl-6-methoxy-1,4-benzoquinone. 2-Octaprenyl-6-methoxy-1,4-benzoquinone + S-Adenosyl-L-methionine <=> 2-Octaprenyl-3-methyl-6-methoxy-1,4-benzoquinone + S-Adenosyl-L-homocysteine (R04990). Catalysed by demethylmenaquinone methyltransferase / 2-methoxy-6-polyprenyl-1,4-benzoquinol methylase: ubiE.
2-Octaprenyl-3-methyl-5-hydroxy-6-methoxy-1,4-benzoquinone <=> Ubiquinone-8. 2-Octaprenyl-3-methyl-5-hydroxy-6-methoxy-1,4-benzoquinone + S-Adenosyl-L-methionine <=> Ubiquinone-8 + S-Adenosyl-L-homocysteine (R05614, EC 2.1.1.64). Catalysed by 2-polyprenyl-6-hydroxyphenyl methylase / 3-demethylubiquinone-9 3-methyltransferase: ubiG.
meso-2,3-Butanediol <=> (R)-Acetoin. meso-2,3-Butanediol + NAD+ <=> (R)-Acetoin + NADH + H+ (R10505, EC 1.1.1.-). Catalysed by meso-butanediol dehydrogenase / (S,S)-butanediol dehydrogenase / diacetyl reductase: KFZ77_05015.
Links Sinigrin and Sinigrin-6-phosphate. Sinigrin + Protein N(pi)-phospho-L-histidine <=> Sinigrin-6-phosphate + Protein histidine (R13791, EC 2.7.1.-). Catalysed by beta-glucoside PTS system EIICBA component: KFZ77_04735, KFZ77_06060, KFZ77_11080.
UDP-glucose <=> D-Glucose 1-phosphate. UTP + D-Glucose 1-phosphate <=> Diphosphate + UDP-glucose (R00289, EC 2.7.7.9). Catalysed by UTP--glucose-1-phosphate uridylyltransferase: galU (KFZ77_10855), galF (KFZ77_12730).
D-Fructose <=> D-Fructose 6-phosphate. ATP + D-Fructose <=> ADP + D-Fructose 6-phosphate (R00760, EC 2.7.1.4). Catalysed by fructokinase: mak (KFZ77_04375).
Sucrose <=> D-Fructose. Sucrose + H2O <=> D-Fructose + D-Glucose (R00801, EC 3.2.1.20). Catalysed by alpha-glucosidase: malZ (KFZ77_04420), KFZ77_05325, KFZ77_06180.
UDP-glucose <=> alpha,alpha'-Trehalose 6-phosphate. UDP-glucose + alpha-D-Glucose 6-phosphate <=> UDP + alpha,alpha'-Trehalose 6-phosphate (R02737, EC 2.4.1.15). Catalysed by trehalose 6-phosphate synthase: KFZ77_08010, otsA (KFZ77_11920).
alpha,alpha'-Trehalose 6-phosphate <=> alpha,alpha-Trehalose. alpha,alpha'-Trehalose 6-phosphate + H2O <=> alpha,alpha-Trehalose + Orthophosphate (R02778, EC 3.1.3.12). Catalysed by trehalose 6-phosphate phosphatase: otsB (KFZ77_11925).
Prephytoene diphosphate <=> all-trans-Phytoene + Diphosphate (R07270, EC 2.5.1.32). Catalysed by 15-cis-phytoene synthase: KFZ77_09170.
Enzyme N6-(dihydrolipoyl)lysine + NAD+ <=> Enzyme N6-(lipoyl)lysine + NADH + H+ (R07618, EC 1.8.1.4). Catalysed by dihydrolipoyl dehydrogenase: lpdA.
Sinigrin-6-phosphate + H2O <=> Allyl isothiocyanate + Sulfate + D-Glucose 6-phosphate (R13792, EC 3.2.1.86). Catalysed by 6-phospho-beta-glucosidase: KFZ77_06050, ascB (KFZ77_06055), KFZ77_08310, KFZ77_08500, KFZ77_15870, KFZ77_16145.

Other genes on the map:
glpE (KFZ77_01300): thiosulfate sulfurtransferase GlpE [K02439; EC 2.8.1.1]
plsX (KFZ77_07310): phosphate acyltransferase PlsX [K03621; EC 2.3.1.274]
KFZ77_02425: SCP2 domain-containing protein [K24843]

Modules complete in this genome:
Valine/isoleucine biosynthesis, pyruvate => valine / 2-oxobutanoate => isoleucine (M00019)
Cysteine biosynthesis, serine => cysteine (M00021)
Shikimate pathway, phosphoenolpyruvate + erythrose-4P => chorismate (M00022)
Tryptophan biosynthesis, chorismate => tryptophan (M00023)
Phenylalanine biosynthesis, chorismate => phenylpyruvate => phenylalanine (M00024)
Riboflavin biosynthesis, plants and bacteria, GTP => riboflavin/FMN/FAD (M00125)
C10-C20 isoprenoid biosynthesis, bacteria (M00364)
Histidine biosynthesis, PRPP => histidine (M00026)
Glyoxylate cycle (M00012)
Ubiquinone biosynthesis, prokaryotes, chorismate (+ polyprenyl-PP) => ubiquinol (M00117)
Pantothenate biosynthesis, valine/L-aspartate => pantothenate (M00119)
Threonine biosynthesis, aspartate => homoserine => threonine (M00018)
Heme biosynthesis, plants and bacteria, glutamate => heme (M00121)
C5 isoprenoid biosynthesis, non-mevalonate pathway (M00096)
Lycopene biosynthesis, geranylgeranyl-PP => lycopene (M00097)
Trehalose biosynthesis, D-glucose-1P => trehalose (M00565)
Leucine biosynthesis, 2-oxoisovalerate => 2-oxoisocaproate (M00432)
Siroheme biosynthesis, glutamyl-tRNA => siroheme (M00846)
Ubiquinone biosynthesis, O2-independent, prokaryotes, chorismate (+ polyprenyl-PP) => ubiquinol (M00989)

Related pathways:
Glycolysis / Gluconeogenesis; Citrate cycle (TCA cycle); Pentose phosphate pathway; Ascorbate and aldarate metabolism; Mycolic acid biosynthesis; Ubiquinone and other terpenoid-quinone biosynthesis; Arginine biosynthesis; Purine metabolism; Alanine, aspartate and glutamate metabolism; Glycine, serine and threonine metabolism; Monobactam biosynthesis; Cysteine and methionine metabolism; Valine, leucine and isoleucine degradation; Valine, leucine and isoleucine biosynthesis; Lysine biosynthesis; Carbapenem biosynthesis; Histidine metabolism; Tryptophan metabolism; Phenylalanine, tyrosine and tryptophan biosynthesis; Novobiocin biosynthesis; Cyanoamino acid metabolism; Starch and sucrose metabolism; Streptomycin biosynthesis; Polyketide sugar unit biosynthesis; Acarbose and validamycin biosynthesis; Glycerolipid metabolism; Glycerophospholipid metabolism; alpha-Linolenic acid metabolism; Glyoxylate and dicarboxylate metabolism; Butanoate metabolism; Riboflavin metabolism; Pantothenate and CoA biosynthesis; Porphyrin metabolism; Terpenoid backbone biosynthesis; Carotenoid biosynthesis; Biosynthesis of various plant secondary metabolites; Biosynthesis of siderophore group nonribosomal peptides
